One subsystem of 119856.8 (emmamglass/Bacterial_Pathogens_GENRE_Database), a genome-scale metabolic model of Francisella tularensis subsp. tularensis: 7 reactions and 7 genes.
The model file names no subsystems; reactions are grouped by the subsystem or pathway that their identifiers have in BiGG, VMH, KEGG or MetaCyc, so a group may be only a fragment of its pathway.
The model names genes by KEGG entries, such as ftd:AS84_598. These are probably homologs, not this organism's own genes.

1. Indolepyruvate Decarboxylase, EC 4.1.1.43, 4.1.1.74
   Indolepyruvate + H+ <=> Indoleacetaldehyde + CO2  (cytosol)
   Genes: ftd:AS84_598

2. Indole-3-acetaldehyde:NAD+ oxidoreductase, EC 1.2.1.3
   H2O + NAD + Indoleacetaldehyde <=> Indoleacetate + NADH + 2 H+  (cytosol)
   Genes: ftd:AS84_1566

3. 2-Aminomuconate Aminohydrolase, EC 3.5.99.5
   o-Aminomuconate + H2O => 4-Oxalocrotonate + NH3  (cytosol)
   Genes: mmai:sS8_3505

4. 5-Hydroxyindoleacetaldehyde:NAD+ oxidoreductase, EC 1.2.1.3
   5-Hydroxyindoleacetaldehyde + H2O + NAD <=> 5-Hydroxyindoleacetate + NADH + 2 H+  (cytosol)
   Genes: ftd:AS84_1566

5. Indole Acetamide Hydrolase, EC 3.5.1.4
   Indole-3-acetamide + H2O => NH3 + Indoleacetate  (cytosol)
   Genes: vei:Veis_0353 or lagg:B0E33_10030

6. Hydorogen-peroxide:hydrogen-peroxide oxidoreductase, EC 1.11.1.21, 1.11.1.6
   2 3-Hydroxyanthranilate + 4 O2 => 2 O2- + Cinnavalininate + 2 H2O2 + 2 H+  (cytosol)
   Genes: ftd:AS84_42

7. 2-Oxoadipate Dehydrogenase Complex, EC 1.2.4.2, 1.8.1.4, 2.3.1.61
   NAD + CoA + 2-Oxoadipate <=> NADH + CO2 + Glutaryl-CoA  (cytosol)
   Genes: ftd:AS84_855

Genes: ftd:AS84_598, mmai:sS8_3505, ftd:AS84_1566, vei:Veis_0353, lagg:B0E33_10030, ftd:AS84_42, ftd:AS84_855

Subsystem: Tryptophan metabolism